One subsystem of E. coli iJR904 (bioasp/meneco-pp), a genome-scale metabolic model of an organism or community that the file does not name: 5 reactions.
The model file names no subsystems; reactions are grouped by the subsystem or pathway that their identifiers have in BiGG, VMH, KEGG or MetaCyc, so a group may be only a fragment of its pathway.

- gln-L + H2O -> Ammonium + glu-L in the periplasm. Glutaminase (EC 1.4.1.13, 1.4.7.1, 3.5.1.2), no gene assigned.
- ATP C10H12N5O13P3 + glu-L + Ammonium -> ADP C10H12N5O10P2 + H+ + Phosphate + gln-L in the cytosol. Glutamine synthetase (EC 6.3.1.2), no gene assigned.
- gln-L + H2O -> glu-L + Ammonium in the cytosol. Glutaminase (EC 1.4.1.13, 1.4.7.1, 3.5.1.2), no gene assigned.
- glu-L + H+ -> CO2 + 4-Aminobutanoate in the cytosol. Glutamate Decarboxylase (EC 4.1.1.15), no gene assigned.
- 2-Oxoglutarate + gln-L + H+ + Nicotinamide adenine dinucleotide phosphate - reduced -> Nicotinamide adenine dinucleotide phosphate + 2 glu-L in the cytosol. Glutamate synthase (NADPH) (EC 1.4.1.13), no gene assigned.

Subsystem: Glutamate metabolism